# Vitamin B6 metabolism - Helicobacter pylori F16
KEGG pathway hef00750
Organism: Helicobacter pylori F16 (Prokaryotes > Bacteria > Campylobacterota > Helicobacter)
Genes are placed on KEGG's reference pathway by orthology. The organism may not use every step.
Class: Metabolism > Metabolism of cofactors and vitamins

Reactions:
O-Phospho-4-hydroxy-L-threonine => 2-Amino-3-oxo-4-phosphonooxybutyrate. O-Phospho-4-hydroxy-L-threonine + NAD+ <=> 2-Amino-3-oxo-4-phosphonooxybutyrate + NADH + H+ (R05681, EC 1.1.1.262). Catalysed by 4-hydroxythreonine-4-phosphate dehydrogenase: pdxA (HPF16_1496).
2-Amino-3-oxo-4-phosphonooxybutyrate => 3-Amino-2-oxopropyl phosphate. 2-Amino-3-oxo-4-phosphonooxybutyrate <=> 3-Amino-2-oxopropyl phosphate + CO2 (R07406, EC 1.1.1.262). Catalysed by 4-hydroxythreonine-4-phosphate dehydrogenase: pdxA.
3-Amino-2-oxopropyl phosphate => Pyridoxine phosphate. 3-Amino-2-oxopropyl phosphate + 1-Deoxy-D-xylulose 5-phosphate <=> Pyridoxine phosphate + Orthophosphate + 2 H2O (R05838, EC 2.6.99.2). Catalysed by pyridoxine 5-phosphate synthase: pdxJ (HPF16_1495).
O-Phospho-4-hydroxy-L-threonine => 4-Hydroxy-L-threonine. O-Phospho-4-hydroxy-L-threonine + H2O <=> 4-Hydroxy-L-threonine + Orthophosphate (R05086, EC 4.2.3.1). Catalysed by threonine synthase: thrC (HPF16_0111).
